One subsystem of AGORA2 Streptococcus agalactiae GB00901, a genome-scale metabolic model of Streptococcus agalactiae GB00901, version 2.01: 18 reactions and 26 genes.

1. 1-Pyrroline-4-hydroxy-2-carboxylate aminohydrolase (decyclizing), EC 3.5.4.22
   1-Pyrroline-4-hydroxy-2-carboxylate + H2O + H+ <-> 2,5-Dioxopentanoate + Ammonium  (cytosol)
   Genes: SAG0353_RS117825

2. 5-deoxyadenosine nuclosidase
   5-Deoxyadenosine + H2O -> 5-deoxyribose + Adenine  (cytosol)

3. Adenosylmethionine Decarboxylase, EC 4.1.1.50
   S-Adenosyl-L-methionine + H+ -> S-Adenosylmethioninamine + CO2  (cytosol)

4. L-Arginine:glycine amidinotransferase
   4-Aminobutanoate + L-arginine <-> 4-Guanidinobutanoate + Ornithine  (cytosol)
   Genes: SAG0353_RS120710 or fsa or SAG0353_RS121075 or SAG0353_RS114185

5. ornithine transaminase, EC 2.6.1.13
   2-Oxoglutarate + Ornithine -> L-Glutamate 5-semialdehyde + L-glutamate  (cytosol)

6. glutamate 5-kinase, EC 2.7.2.11
   ATP + L-glutamate -> ADP + L-Glutamate 5-phosphate  (cytosol)
   Genes: 1154944.3.1707.peg

7. Arginine deiminase, EC 3.5.3.6
   L-arginine + H2O -> L-citrulline + Ammonium  (cytosol)
   Genes: (WP_000194844.1 or SAG0353_RS119065) or (SAG0353_RS119065 or WP_000194844.1)

8. Carbamate kinase, EC 2.7.2.2
   ATP + CO2 + Ammonium <-> ADP + Carbamoyl phosphate + 2 H+  (cytosol)
   Genes: SAG0353_RS118775 or arcC or arcC or SAG0353_RS119085

9. N-acetylornithine carbamoyltransferase, EC 2.1.3.9
   N(2)-acetyl-L-ornithine + Carbamoyl phosphate -> N-Acetyl-L-citrulline + phosphate  (cytosol)
   Genes: SAG0353_RS113930 or QOR44_RS01290 or SAG0353_RS121080 or tkt or WP_000141743.1

10. Creatinine iminohydrolase
   creatinine + H2O + H+ <-> N-Methylhydantoin + Ammonium  (cytosol)
   Genes: SAG0353_RS117815

11. L-Erythro-4-Hydroxyglutamate:2-Oxoglutarate Aminotransferase, EC 2.6.1.1
   2-Oxoglutarate + erythro-4-hydroxy-L-glutamate(1-) -> 4-hydroxy-2-oxoglutarate(2-) + L-glutamate  (cytosol)
   Genes: SAG0353_RS112675 or QOR44_RS02875

12. 2-dehydro-3-deoxy-phosphogluconate aldolase, EC 4.1.2.14
   4-hydroxy-2-oxoglutarate(2-) <-> glyoxylate + Pyruvate  (cytosol)
   Genes: ((SAG0353_RS120490 or SAG0353_RS118050) and (SAG0353_RS118050 or SAG0353_RS120490)) or (SAG0353_RS118050 or SAG0353_RS120490)

13. gamma-glutamyl-gamma aminobutyric acid dehydrogenase, EC 1.2.1.-
   gamma-glutamyl-gamma-butyraldehyde + H2O + NADP+ <-> gamma-glutamyl-gamma aminobutyric acid + 2 H+ + NADPH  (cytosol)
   Genes: WP_000542451.1 or SAG0353_RS111580

14. Gamma-glutamyl-gamma aminobutyric acid dehydrogenase, NAD, EC 1.2.1.-
   gamma-glutamyl-gamma-butyraldehyde + H2O + NAD+ <-> gamma-glutamyl-gamma aminobutyric acid + 2 H+ + NADH  (cytosol)
   Genes: WP_000542451.1 or SAG0353_RS111580

15. methylthioadenosine nucleosidase, EC 3.2.2.16
   5-Methylthioadenosine + H2O -> 5-Methylthio-D-ribose + Adenine  (cytosol)
   Genes: SAG0353_RS116155 and SAG0353_RS116155

16. L-ProlineNADP+ 5-oxidoreductase, EC 1.5.1.2
   NADP+ + L-proline <-> 1-Pyrroline-5-carboxylate + 2 H+ + NADPH  (cytosol)
   Genes: WP_001865901.1 or SAG0353_RS119835

17. L-ProlineNAD+ 5-Oxidoreductase, EC 1.5.1.2, 1.5.99.8
   NAD+ + L-proline -> 1-Pyrroline-5-carboxylate + 2 H+ + NADH  (cytosol)
   Genes: SAG0353_RS119835 or WP_001865901.1

18. Succinylarginine dihydrolase, EC 2.6.1.69
   2 H2O + 2 H+ + N2-Succinyl-L-arginine -> CO2 + 2 Ammonium + N2-Succinyl-L-ornithine  (cytosol)
   Genes: SAG0353_RS119065 or WP_000194844.1

Genes: SAG0353_RS117825, SAG0353_RS113930, QOR44_RS01290, SAG0353_RS121080, tkt, WP_000141743.1, SAG0353_RS120710, fsa, SAG0353_RS121075, SAG0353_RS114185, WP_000194844.1, SAG0353_RS119065, SAG0353_RS118775, arcC, SAG0353_RS119085, SAG0353_RS117815, SAG0353_RS120490, SAG0353_RS118050, SAG0353_RS112675, QOR44_RS02875, WP_000542451.1, SAG0353_RS111580, 1154944.3.1707.peg, SAG0353_RS116155, WP_001865901.1, SAG0353_RS119835

Subsystem: Arginine and proline metabolism